One subsystem of Bacteroides_SEED_model (zimmmermann-kogadeeva-group/GEMsembler), a genome-scale metabolic model of an organism or community that the file does not name: 3 reactions and 3 genes.
The model file names no subsystems; reactions are grouped by the subsystem or pathway that their identifiers have in BiGG, VMH, KEGG or MetaCyc, so a group may be only a fragment of its pathway.

reaction | equation | compartment | EC | gene rule | PMID
rxn07312 | S-Adenosyl-L-methionine + Cycloartenol <-> S-Adenosyl-homocysteine + H+ + 24-Methylenecycloartanol | cytosol_0 | 2.1.1.41 | WP_005827101.1 | -
S-Adenosyl-L-methionine:zymosterol C-methyltransferase | S-Adenosyl-L-methionine + Zymosterol <-> S-Adenosyl-homocysteine + H+ + Fecosterol | cytosol_0 | 2.1.1.41 | WP_005827101.1 | -
cholesterol ester acylhydrolase | H2O + Cholesterol ester <-> Carboxylic acid + H+ + Cholesterol | cytosol_0 | 3.1.1.13 | WP_005831968.1 or WP_005831969.1 | -

Genes: WP_005827101.1, WP_005831968.1, WP_005831969.1

Subsystem: Steroid biosynthesis